One subsystem of MCF7_ecModel (SysBioChalmers/EnzymeConstrained_humanModels), a genome-scale metabolic model of Homo sapiens: 8 reactions and 363 genes.

- [phosphorylase A] + 4 H2O => 2 [phosphorylase B] + 4 Pi in the cytosol. HMR_9489 (EC 3.1.3.17), no gene assigned.
- 2 [phosphorylase B] + 4 ATP => pmet_HMR_9488 in the cytosol. (arm), encoded by PHKA2 or PHKA1 or PHKB or PHKG2 or PHKG1 or CALM1.
- [pyruvate dehydrogenase (acetyl transferring)]-phosphate + H2O => pmet_HMR_9516 in the cytosol. (arm), encoded by PDP1 or PDP2.
- [pyruvate dehydrogenase (acetyl transferring)] + ATP => pmet_HMR_9517 in the cytosol. (arm), encoded by PDK2 or PDK3 or PDK1.
- [protein] + ATP => pmet_HMR_9577 in the cytosol. (arm), encoded by CAMKK1 or PRKAR2B or MAP3K14 or MAP3K9 or CDKL3 or MARK4 or CDKL5 or CDK11A or DYRK4 or MAP4K3 or MAP4K5 or CLK1 or PRKCH or VRK2 or MAP2K3 or DAPK2 or TRIO or MAPK9 or EIF2AK2 or CAMK2B or RIOK2 or CDK17 or WNK1 or HIPK2 or PKN2 or MAP2K4 or SLK or CDK13 or PRKCZ or ROCK1 or MAST4 or MAPK6 or TESK2 or CSNK2A2 or MAP4K4 or RPS6KA2 or PRKACA or RPS6KA6 or MARK2 or STK10 or MAP3K13 or NUAK1 or MARK3 or MAP2K7 or ARAF or MKNK1 or MOK or STK17B or ULK2 or MAP3K4 or MAST2 or EIF2AK1 or NLK or AURKA or MAPKAPK5 or MAP3K20 or TRPM7 or MAP3K1 or SRPK1 or CDC7 or MAST3 or MKNK2 or MAPK1 or VRK1 or RPS6KA5 or STK4 or CSNK2A1 or RIOK3 or PIM2 or CDK16 or STK24 or MAPK3 or RIPK2 or IKBKB or STK3 or MAP4K1 or DMPK or VRK3 or DYRK1B or AKT2 or PRKD2 or MAST1 or CDK6 or PRKAG2 or LIMK1 or TGFBR1 or TESK1 or MAPK8 or BMPR1A or MAP3K8 or RPS6KB1 or PRKAR1A or HIPK3 or CAMKK2 or MAPK14 or STK38 or CILK1 or PRP4K or TTK or CERT1 or CLK4 or CSNK1A1 or PRKAR2A or NEK11 or MAPKAPK3 or ACVR2B or NEK4 or ACVR1 or STK16 or PASK or STK25 or PRKD3 or AAK1 or CDK18 or NEK2 or RPS6KA1 or STK11 or SGK1 or NEK6 or NEK9 or MASTL or ACVR2A or CIT or PKN1 or CDK2 or RIOK1 or GTF2F1 or STK35 or MAP2K2 or DYRK2 or PKMYT1 or EIF2AK4 or PRKCSH or PAK4 or MAP3K10 or LATS1 or PRKAB2 or RAF1 or PRKAA1 or CDK8 or DSTYK or DCLK1 or CSNK1G2 or CDK7 or CAMK1 or ROCK2 or STK26 or TAOK3 or SRPK2 or MAP3K7 or CDK4 or ACVR1B or NEK3 or RPS6KC1 or CDK9 or PRPF4 or PIM1 or RIPK1 or NEK1 or MAP2K5 or BMP2K or CDKL2 or MAP3K12 or TSSK4 or ULK3 or PDPK1 or MINK1 or CSNK1D or MAPK4 or AKT1 or PLK4 or MAP3K6 or PRKACB or ENSG00000143466 or MAP3K21 or CDC42BPA or PLK2 or TLK2 or CASK or TAF1 or CAMK2G or PAK1 or ATM or CHEK1 or TAOK2 or LATS2 or CSNK1G3 or NEK7 or UHMK1 or PRKCA or TNIK or CDK19 or CDK20 or MAPK13 or BUB1B or SMG1 or DYRK1A or BRAF or PINK1 or PSKH1 or KALRN or PKN3 or BRSK1 or TAOK1 or SIK3 or NEK8 or RPS6KA4 or MAPKAPK2 or HIPK1 or STK36 or TGFBR2 or NUAK2 or PRKCI or SNRK or PRKCD or STK17A or CDK5 or FASTK or WNK2 or MELK or STK32C or ILK or WEE1 or MAPK7 or PLK1 or CDK12 or DAPK3 or ULK4 or MAP4K2 or PBK or MLKL or MAP2K1 or CSNK1G1 or BUB1 or MAP3K2 or SIK2 or CDK1 or PRKCE or CDC42BPG or EIF2AK3 or TP53RK or OXSR1 or MAP3K11 or PLK3 or BRSK2 or ATR or RPS6KB2 or CLK2 or ULK1 or RPS6KA3 or TSSK6 or ERN1 or GAK or AURKB or CLK3 or PAK2 or MAPK15 or LIMK2 or CAMK1D or RIPK4 or TBK1 or CHEK2 or PRKX or IRAK1 or CDK10 or MAPK11 or PRKG1 or BCR or MAPK12 or PRKAR1B or SBK1 or PIK3R4 or MAP3K5 or IRAK4 or PIM3 or TLK1 or STK39 or CDC42BPB or MAP3K3 or BMPR2 or WHR1 or CSNK2B or STK38L or CHUK or CSNK1E or CDK11B or CDK3 or PRKDC.
- H2O + phosphoprotein => pmet_HMR_9578 in the cytosol. (arm), encoded by PPP5C or PHLPP2 or CTDP1 or PPP2R3A or PPP2R2C or DUSP13B or DUSP12 or PHLPP1 or SSH1 or PPM1F or CDKN3 or PPM1A or PPP2CB or PPP2R1A or PPP3CB or DUSP3 or PTPMT1 or DUSP16 or EPM2A or DUSP22 or PPP2CA or PPM1G or PPP6C or PPP1R3C or DUSP1 or DUSP4 or PPP3CC or RPAP2 or STYXL1 or DUSP9 or ILKAP or PPP2R1B or PPM1B or DUSP5 or PPP3CA or SSH2 or DUSP10 or DUSP11 or CTDSP1 or CTDSPL or PPP4C or DUSP2 or DUSP23 or SSU72 or ENSG00000161326 or PPM1K or DUSP7 or PPM1M or UBLCP1 or ENSG00000167393 or PPM1D or PPP1CA or SSH3 or PPM1E or CTDSP2 or PPP1R2 or DUSP8 or PPP1CC or DUSP28 or PPP1CB or PPP3R1 or PPP2R2A or PGAM5.
- m00190c + ATP => [myosin light chain]-phosphate + ADP in the cytosol. HMR_9493 (EC 2.7.11.18), encoded by OBSL1.
- [myosin light chain]-phosphate + H2O => m00190c + Pi in the cytosol. HMR_9494 (EC 3.1.3.53), no gene assigned.

Genes: OBSL1, PHKA2, PHKA1, PHKB, PHKG2, PHKG1, CALM1, PDP1, PDP2, PDK2, PDK3, PDK1, CAMKK1, PRKAR2B, MAP3K14, MAP3K9, CDKL3, MARK4, CDKL5, CDK11A, DYRK4, MAP4K3, MAP4K5, CLK1, PRKCH, VRK2, MAP2K3, DAPK2, TRIO, MAPK9, EIF2AK2, CAMK2B, RIOK2, CDK17, WNK1, HIPK2, PKN2, MAP2K4, SLK, CDK13, PRKCZ, ROCK1, MAST4, MAPK6, TESK2, CSNK2A2, MAP4K4, RPS6KA2, PRKACA, RPS6KA6, MARK2, STK10, MAP3K13, NUAK1, MARK3, MAP2K7, ARAF, MKNK1, MOK, STK17B, ULK2, MAP3K4, MAST2, EIF2AK1, NLK, AURKA, MAPKAPK5, MAP3K20, TRPM7, MAP3K1, SRPK1, CDC7, MAST3, MKNK2, MAPK1, VRK1, RPS6KA5, STK4, CSNK2A1, RIOK3, PIM2, CDK16, STK24, MAPK3, RIPK2, IKBKB, STK3, MAP4K1, DMPK, VRK3, DYRK1B, AKT2, PRKD2, MAST1, CDK6, PRKAG2, LIMK1, TGFBR1, TESK1, MAPK8, BMPR1A, MAP3K8, RPS6KB1, PRKAR1A, HIPK3, CAMKK2, MAPK14, STK38, CILK1, PRP4K, TTK, CERT1, CLK4, CSNK1A1, PRKAR2A, NEK11, MAPKAPK3, ACVR2B, NEK4, ACVR1, STK16, PASK, STK25, PRKD3, AAK1, CDK18, NEK2, RPS6KA1, STK11, SGK1, NEK6, NEK9, MASTL, ACVR2A, CIT, PKN1, CDK2, RIOK1, GTF2F1, STK35, MAP2K2, DYRK2, PKMYT1, EIF2AK4, PRKCSH, PAK4, MAP3K10, LATS1, PRKAB2, RAF1, PRKAA1, CDK8, DSTYK, DCLK1, CSNK1G2, CDK7, CAMK1, ROCK2, STK26, TAOK3, SRPK2, MAP3K7, CDK4, ACVR1B, NEK3, RPS6KC1, CDK9, PRPF4, PIM1, RIPK1, NEK1, MAP2K5, BMP2K, CDKL2, MAP3K12, TSSK4, ULK3, PDPK1, MINK1, CSNK1D, MAPK4, AKT1, PLK4, MAP3K6, PRKACB, ENSG00000143466, MAP3K21, CDC42BPA, PLK2, TLK2, CASK, TAF1, CAMK2G, PAK1, ATM, CHEK1, TAOK2, LATS2, CSNK1G3, NEK7, UHMK1, PRKCA, TNIK, CDK19, CDK20, MAPK13, BUB1B, SMG1, DYRK1A, BRAF, PINK1, PSKH1, KALRN, PKN3, BRSK1, TAOK1, SIK3, NEK8, RPS6KA4, MAPKAPK2, HIPK1, STK36, TGFBR2, NUAK2, PRKCI, SNRK, PRKCD, STK17A, CDK5, FASTK, WNK2, MELK, STK32C, ILK, WEE1, MAPK7, PLK1, CDK12, DAPK3, ULK4, MAP4K2, PBK, MLKL, MAP2K1, CSNK1G1, BUB1, MAP3K2, SIK2, CDK1, PRKCE, CDC42BPG, EIF2AK3, TP53RK, OXSR1, MAP3K11, PLK3, BRSK2, ATR, RPS6KB2, CLK2, ULK1, RPS6KA3, TSSK6, ERN1, GAK, AURKB, CLK3, PAK2, MAPK15, LIMK2, CAMK1D, RIPK4, TBK1, CHEK2, PRKX, IRAK1, CDK10, MAPK11, PRKG1, BCR, MAPK12, PRKAR1B, SBK1, PIK3R4, MAP3K5, IRAK4, PIM3, TLK1, STK39, CDC42BPB, MAP3K3, BMPR2, WHR1, CSNK2B, STK38L, CHUK, CSNK1E, CDK11B, CDK3, PRKDC, PPP5C, PHLPP2, CTDP1, PPP2R3A, PPP2R2C, DUSP13B, DUSP12, PHLPP1, SSH1, PPM1F, CDKN3, PPM1A, PPP2CB, PPP2R1A, PPP3CB, DUSP3, PTPMT1, DUSP16, EPM2A, DUSP22, PPP2CA, PPM1G, PPP6C, PPP1R3C, DUSP1, DUSP4, PPP3CC, RPAP2, STYXL1, DUSP9, ILKAP, PPP2R1B, PPM1B, DUSP5, PPP3CA, SSH2, DUSP10, DUSP11, CTDSP1, CTDSPL, PPP4C, DUSP2, DUSP23, SSU72, ENSG00000161326, PPM1K, DUSP7, PPM1M, UBLCP1, ENSG00000167393, PPM1D, PPP1CA, SSH3, PPM1E, CTDSP2, PPP1R2, DUSP8, PPP1CC, DUSP28, PPP1CB, PPP3R1, PPP2R2A, PGAM5

Subsystem: Isolated